Valine, leucine, and isoleucine metabolism in Escherichia coli str. K-12 substr. MG1655
Subsystem of model_Saccha_Acetone_iML1515 (anicetdji/metabolic-modelling), a genome-scale metabolic model of Escherichia coli str. K-12 substr. MG1655. It holds 16 reactions and 16 genes.
The model file names no subsystems; reactions are grouped by the subsystem or pathway that their identifiers have in BiGG, VMH, KEGG or MetaCyc, so a group may be only a fragment of its pathway.

reaction | equation | compartment | EC | gene rule | PMID
Dihydroxy-acid dehydratase (2,3-dihydroxy-3-methylbutanoate) | (R)-2,3-Dihydroxy-3-methylbutanoate → 3-Methyl-2-oxobutanoate + H2O | cytosol | 4.2.1.9 | ilvD | -
2-isopropylmalate synthase | 3-Methyl-2-oxobutanoate + Acetyl-CoA + H2O → 3-Carboxy-3-hydroxy-4-methylpentanoate + CoA + H+ | cytosol | 2.3.3.13 | leuA | -
2-isopropylmalate hydratase | 2-Isopropylmaleate + H2O ⇌ 3-Carboxy-3-hydroxy-4-methylpentanoate | cytosol | 4.2.1.33 | leuD and leuC | -
Valine transaminase | 2-Oxoglutarate + L-Valine ⇌ 3-Methyl-2-oxobutanoate + L-Glutamate | cytosol | 2.6.1.42, 2.6.1.6 | ilvE | -
Valine-pyruvate aminotransferase | 3-Methyl-2-oxobutanoate + L-Alanine ⇌ Pyruvate + L-Valine | cytosol | 2.6.1.66 | avtA | -
2-aceto-2-hydroxybutanoate synthase | 2-Oxobutanoate + H+ + Pyruvate → (S)-2-Aceto-2-hydroxybutanoate + CO2 | cytosol | 2.2.1.6 | (ilvN and ilvB) or (ilvI and ilvH) | -
Ketol-acid reductoisomerase (2-Acetolactate) | (S)-2-Aceto-2-hydroxybutanoate + H+ + NADPH ⇌ (R)-2,3-Dihydroxy-3-methylpentanoate + NADP+ | cytosol | 1.1.1.86 | ilvC | -
Dihydroxy-acid dehydratase (2,3-dihydroxy-3-methylpentanoate) | (R)-2,3-Dihydroxy-3-methylpentanoate → (S)-3-Methyl-2-oxopentanoate + H2O | cytosol | 4.2.1.9 | ilvD | -
Isoleucine transaminase | 2-Oxoglutarate + L-Isoleucine ⇌ (S)-3-Methyl-2-oxopentanoate + L-Glutamate | cytosol | 2.6.1.42 | ilvE | -
Leucine transaminase (irreversible) | 4-Methyl-2-oxopentanoate + L-Glutamate → 2-Oxoglutarate + L-Leucine | cytosol | 2.6.1.42, 2.6.1.6, 2.6.1.67 | ilvE or tyrB | -
Acetolactate synthase | H+ + 2 Pyruvate → (S)-2-Acetolactate + CO2 | cytosol | 2.2.1.6 | (ilvI and ilvH) or (ilvN and ilvB) | -
Ketol-acid reductoisomerase (2,3-dihydroxy-3-methylbutanoate) | (R)-2,3-Dihydroxy-3-methylbutanoate + NADP+ ⇌ (S)-2-Acetolactate + H+ + NADPH | cytosol | 1.1.1.383, 1.1.1.86 | ilvC | -
3-isopropylmalate dehydrogenase | 3-Carboxy-2-hydroxy-4-methylpentanoate + NAD+ → 3-Carboxy-4-methyl-2-oxopentanoate + H+ + NADH | cytosol | 1.1.1.85 | leuB or dmlA | -
2-Oxo-4-methyl-3-carboxypentanoate decarboxylation | 3-Carboxy-4-methyl-2-oxopentanoate + H+ → 4-Methyl-2-oxopentanoate + CO2 | cytosol | 1.1.1.85 | none (spontaneous) | -
3-isopropylmalate dehydratase | 3-Carboxy-2-hydroxy-4-methylpentanoate ⇌ 2-Isopropylmaleate + H2O | cytosol | 4.2.1.33 | leuD and leuC | -
L-threonine deaminase | L-Threonine → 2-Oxobutanoate + Ammonium | cytosol | 4.3.1.19 | ilvA or tdcB | -

Genes: ilvN, ilvB, ilvI, ilvH, ilvD, ilvE, leuB, dmlA, leuD, leuC, leuA, ilvC, tyrB, ilvA, tdcB, avtA